Fatty acid biosynthesis in an organism or community that the file does not name
Subsystem of Generated by getModelFromHomology using iCre (pramotec/GSMN_chlamy), a genome-scale metabolic model of an organism or community that the file does not name. It holds 62 reactions and 39 genes.

1. 3-hydroxyacyl-[acyl-carrier-protein] dehydratase (n-C10:0), EC 2.3.1.-, 2.3.1.85, 2.3.1.86
   (R)-3-Hydroxydecanoyl-[acyl-carrier protein] <=> H2O + trans-Dec-2-enoyl-[acyl-carrier protein]  (chloroplast)
   Genes: g14459.t1 and (g7353.t1 or g7944.t1)
   Note: Included by getModelFromHomology

2. enoyl-[acyl-carrier-protein] reductase (NADH) (n-C10:0), EC 2.3.1.-
   H+ + Nicotinamide adenine dinucleotide - reduced + trans-Dec-2-enoyl-[acyl-carrier protein] => Decanoyl-ACP (n-C10:0ACP) + Nicotinamide adenine dinucleotide  (chloroplast)
   Genes: g14459.t1 and (g7353.t1 or (g1189.t1 or g14159.t1))
   Note: Included by getModelFromHomology

3. 3-oxoacyl-[acyl-carrier-protein] synthase (n-C12:0), EC 2.3.1.86
   Decanoyl-ACP (n-C10:0ACP) + Malonyl-[acyl-carrier protein] => 3-Oxododecanoyl-[acyl-carrier protein] + acyl carrier protein + CO2  (chloroplast)
   Genes: g14459.t1 and (g2731.t1 or g7353.t1 or g11259.t1 or (g17265.t1 or g4357.t1 or g9540.t1) or ((g17265.t1 or g4357.t1 or g9540.t1) or (g17265.t1 or g4357.t1 or g9540.t1)))
   Note: Included by getModelFromHomology

4. 3-oxoacyl-[acyl-carrier-protein] reductase (n-C12:0), EC 1.1.1.100, 2.3.1.-, 2.3.1.85
   3-Oxododecanoyl-[acyl-carrier protein] + H+ + Nicotinamide adenine dinucleotide phosphate - reduced <=> (R)-3-Hydroxydodecanoyl-[acyl-carrier protein] + Nicotinamide adenine dinucleotide phosphate  (chloroplast)
   Genes: g14459.t1 and (g7353.t1 or g431.t1 or g17123.t1 or g5865.t1)
   Note: Included by getModelFromHomology

5. 3-hydroxyacyl-[acyl-carrier-protein] dehydratase (n-C12:0), EC 2.3.1.-, 2.3.1.85, 2.3.1.86
   (R)-3-Hydroxydodecanoyl-[acyl-carrier protein] <=> H2O + trans-Dodec-2-enoyl-[acyl-carrier protein]  (chloroplast)
   Genes: g14459.t1 and (g7353.t1 or g7944.t1)
   Note: Included by getModelFromHomology

6. enoyl-[acyl-carrier-protein] reductase (NADH) (n-C12:0), EC 2.3.1.-
   H+ + Nicotinamide adenine dinucleotide - reduced + trans-Dodec-2-enoyl-[acyl-carrier protein] => Dodecanoyl-ACP (n-C12:0ACP) + Nicotinamide adenine dinucleotide  (chloroplast)
   Genes: g14459.t1 and (g7353.t1 or (g1189.t1 or g14159.t1))
   Note: Included by getModelFromHomology

7. 3-oxoacyl-[acyl-carrier-protein] synthase (n-C14:0), EC 2.3.1.86
   Dodecanoyl-ACP (n-C12:0ACP) + Malonyl-[acyl-carrier protein] => 3-Oxotetradecanoyl-[acyl-carrier protein] + acyl carrier protein + CO2  (chloroplast)
   Genes: g14459.t1 and (g2731.t1 or g7353.t1 or g11259.t1 or (g17265.t1 or g4357.t1 or g9540.t1) or ((g17265.t1 or g4357.t1 or g9540.t1) or (g17265.t1 or g4357.t1 or g9540.t1)))
   Note: Included by getModelFromHomology

8. 3-oxoacyl-[acyl-carrier-protein] reductase (n-C14:0), EC 1.1.1.100, 2.3.1.-, 2.3.1.85
   3-Oxotetradecanoyl-[acyl-carrier protein] + H+ + Nicotinamide adenine dinucleotide phosphate - reduced <=> (R)-3-Hydroxytetradecanoyl-[acyl-carrier protein] + Nicotinamide adenine dinucleotide phosphate  (chloroplast)
   Genes: g14459.t1 and (g7353.t1 or g431.t1 or g17123.t1 or g5865.t1)
   Note: Included by getModelFromHomology

9. 3-hydroxyacyl-[acyl-carrier-protein] dehydratase (n-C14:0), EC 2.3.1.-, 2.3.1.85, 2.3.1.86
   (R)-3-Hydroxytetradecanoyl-[acyl-carrier protein] <=> H2O + trans-Tetradec-2-enoyl-[acyl-carrier protein]  (chloroplast)
   Genes: g14459.t1 and g7353.t1
   Note: Included by getModelFromHomology

10. enoyl-[acyl-carrier-protein] reductase (NADH) (n-C14:0), EC 2.3.1.-
   H+ + Nicotinamide adenine dinucleotide - reduced + trans-Tetradec-2-enoyl-[acyl-carrier protein] => Myristoyl-ACP (n-C14:0ACP) + Nicotinamide adenine dinucleotide  (chloroplast)
   Genes: g14459.t1 and (g7353.t1 or (g1189.t1 or g14159.t1))
   Note: Included by getModelFromHomology

11. 3-oxoacyl-[acyl-carrier-protein] synthase (n-C16:0), EC 2.3.1.86
   Malonyl-[acyl-carrier protein] + Myristoyl-ACP (n-C14:0ACP) => 3-Oxohexadecanoyl-[acyl-carrier protein] + acyl carrier protein + CO2  (chloroplast)
   Genes: g14459.t1 and (g2731.t1 or g7353.t1 or g11259.t1 or (g17265.t1 or g4357.t1 or g9540.t1) or ((g17265.t1 or g4357.t1 or g9540.t1) or (g17265.t1 or g4357.t1 or g9540.t1)))
   Note: Included by getModelFromHomology

12. 3-oxoacyl-[acyl-carrier-protein] reductase (n-C16:0), EC 1.1.1.100, 2.3.1.-, 2.3.1.85
   3-Oxohexadecanoyl-[acyl-carrier protein] + H+ + Nicotinamide adenine dinucleotide phosphate - reduced <=> R-3-hydroxypalmitoyl-[acyl-carrier protein] + Nicotinamide adenine dinucleotide phosphate  (chloroplast)
   Genes: g14459.t1 and (g7353.t1 or g431.t1 or g17123.t1 or g5865.t1)
   Note: Included by getModelFromHomology

13. 3-hydroxyacyl-[acyl-carrier-protein] dehydratase (n-C16:0), EC 2.3.1.-, 2.3.1.85, 2.3.1.86
   R-3-hydroxypalmitoyl-[acyl-carrier protein] <=> H2O + trans-Hexadec-2-enoyl-[acyl-carrier protein]  (chloroplast)
   Genes: g14459.t1 and g7353.t1
   Note: Included by getModelFromHomology

14. enoyl-[acyl-carrier-protein] reductase (NADH) (n-C16:0), EC 1.3.1.9
   H+ + Nicotinamide adenine dinucleotide - reduced + trans-Hexadec-2-enoyl-[acyl-carrier protein] => Nicotinamide adenine dinucleotide + Palmitoyl-ACP (n-C16:0ACP)  (chloroplast)
   Genes: g14459.t1 and (g7353.t1 or (g1189.t1 or g14159.t1))
   Note: Included by getModelFromHomology

15. 3-oxoacyl-[acyl-carrier-protein] synthase (n-C18:0), EC 2.3.1.41
   Malonyl-[acyl-carrier protein] + Palmitoyl-ACP (n-C16:0ACP) => 3-Oxooctadecanoyl-[acyl-carrier protein] + acyl carrier protein + CO2  (chloroplast)
   Genes: g14459.t1 and (g2731.t1 or g7353.t1 or g11259.t1 or (g17265.t1 or g4357.t1 or g9540.t1) or ((g17265.t1 or g4357.t1 or g9540.t1) or (g17265.t1 or g4357.t1 or g9540.t1)))
   Note: Included by getModelFromHomology

16. 3-oxoacyl-[acyl-carrier-protein] reductase (n-C18:0), EC 1.1.1.100
   3-Oxooctadecanoyl-[acyl-carrier protein] + H+ + Nicotinamide adenine dinucleotide phosphate - reduced => (R)-3-Hydroxyoctadecanoyl-[acyl-carrier protein] + Nicotinamide adenine dinucleotide phosphate  (chloroplast)
   Genes: g14459.t1 and (g7353.t1 or g431.t1 or g17123.t1 or g5865.t1)
   Note: Included by getModelFromHomology

17. 3-hydroxyacyl-[acyl-carrier-protein] dehydratase (n-C18:0), EC 2.3.1.-, 4.2.1.-, 4.2.1.61
   (R)-3-Hydroxyoctadecanoyl-[acyl-carrier protein] => H2O + trans-octadec-2-enoyl-[acyl-carrier protein]  (chloroplast)
   Genes: g14459.t1 and g7353.t1
   Note: Included by getModelFromHomology

18. enoyl-[acyl-carrier-protein] reductase (NADH) (n-C18:0), EC 1.3.1.9
   H+ + Nicotinamide adenine dinucleotide - reduced + trans-octadec-2-enoyl-[acyl-carrier protein] => Nicotinamide adenine dinucleotide + Octadecanoyl-ACP (n-C18:0ACP)  (chloroplast)
   Genes: g14459.t1 and (g7353.t1 or (g1189.t1 or g14159.t1))
   Note: Included by getModelFromHomology

19. stearoyl-[acyl-carrier-protein] delta9-desaturase ((9Z)-n-C18:1)
   Oxidized ferredoxin + 4 Nicotinamide adenine dinucleotide phosphate - reduced + O2 + Octadecanoyl-ACP (n-C18:0ACP) => Reduced ferredoxin + 2 H2O + 4 Nicotinamide adenine dinucleotide phosphate + cis-octadec-9-enoyl-[acyl-carrier protein] ((9Z)-n-C18:1)  (chloroplast)
   Genes: g14459.t1 and (((g10603.t1 or g8280.t1) or (g10603.t1 or g8280.t1)) or (g10603.t1 or g8280.t1)) and (g832.t1 or (g1357.t1 or g6355.t1 or g832.t1) or g10393.t1 or (g6176.t1 or g6355.t1) or g3664.t1)
   Note: Included by getModelFromHomology

20. oleoyl-[acyl-carrier-protein] hydrolase ((9Z)-n-C18:1)
   H2O + cis-octadec-9-enoyl-[acyl-carrier protein] ((9Z)-n-C18:1) => acyl carrier protein + H+ + octadecenoate (18:1(9Z))  (chloroplast)
   Genes: g14459.t1 and (g10623.t1 or g25.t1)
   Note: Included by getModelFromHomology

21. beta-ketoacyl-acyl-carrier-protein synthase III, EC 2.3.1.-, 2.3.1.179, 2.3.1.180
   acyl carrier protein + Acetyl-CoA => Acetyl-ACP + Coenzyme A  (chloroplast)
   Genes: g14459.t1 and (g7353.t1 or g11259.t1)
   Note: Included by getModelFromHomology

22. beta-ketoacyl-ACP synthase, EC 2.3.1.-, 2.3.1.179, 2.3.1.180
   Acetyl-ACP + Malonyl-[acyl-carrier protein] => acyl carrier protein + Acetoacetyl-ACP + CO2  (chloroplast)
   Genes: g14459.t1 and (g2731.t1 or g7353.t1 or g11259.t1 or (g17265.t1 or g4357.t1 or g9540.t1) or ((g17265.t1 or g4357.t1 or g9540.t1) or (g17265.t1 or g4357.t1 or g9540.t1)))
   Note: Included by getModelFromHomology

23. malonyl-CoA:[acyl-carrier-protein] S-malonyltransferase, EC 2.3.1.-, 2.3.1.0, 2.3.1.39
   acyl carrier protein + Malonyl-CoA <=> Coenzyme A + Malonyl-[acyl-carrier protein]  (chloroplast)
   Genes: g14459.t1 and ((g11755.t1 or g3312.t1 or g7158.t1) or g7353.t1 or (g11755.t1 or g3312.t1 or g7158.t1))
   Note: Included by getModelFromHomology

24. 3-oxoacyl-[acyl-carrier-protein] synthase (n-C10:0), EC 2.3.1.86
   Malonyl-[acyl-carrier protein] + Octanoyl-ACP (n-C8:0ACP) => 3-Oxodecanoyl-[acyl-carrier protein] + acyl carrier protein + CO2  (chloroplast)
   Genes: g14459.t1 and (g2731.t1 or g7353.t1 or g11259.t1 or (g17265.t1 or g4357.t1 or g9540.t1) or ((g17265.t1 or g4357.t1 or g9540.t1) or (g17265.t1 or g4357.t1 or g9540.t1)))
   Note: Included by getModelFromHomology

25. 3-oxoacyl-[acyl-carrier-protein] reductase (n-C10:0), EC 1.1.1.100, 2.3.1.-, 2.3.1.85
   3-Oxodecanoyl-[acyl-carrier protein] + H+ + Nicotinamide adenine dinucleotide phosphate - reduced <=> (R)-3-Hydroxydecanoyl-[acyl-carrier protein] + Nicotinamide adenine dinucleotide phosphate  (chloroplast)
   Genes: g14459.t1 and (g7353.t1 or g431.t1 or g17123.t1 or g5865.t1)
   Note: Included by getModelFromHomology

26. 3-oxoacyl-[acyl-carrier-protein] synthase ((11Z)-n-C18:1), EC 2.3.1.179
   H+ + cis-hexadec-9-enoyl-[acyl-carrier protein] ((9Z)-n-C16:1) + Malonyl-[acyl-carrier protein] => 3-oxo-cis-vacc-11-enoyl-[acyl-carrier protein] + acyl carrier protein + CO2  (chloroplast)
   Genes: g14459.t1 and (g2731.t1 or g7353.t1 or g11259.t1 or (g17265.t1 or g4357.t1 or g9540.t1) or ((g17265.t1 or g4357.t1 or g9540.t1) or (g17265.t1 or g4357.t1 or g9540.t1)))
   Note: Included by getModelFromHomology

27. 3-oxoacyl-[acyl-carrier-protein] reductase ((11Z)-n-C18:1), EC 1.1.1.100
   3-oxo-cis-vacc-11-enoyl-[acyl-carrier protein] + Nicotinamide adenine dinucleotide phosphate - reduced => (R)-3-hydroxy-cis-vacc-11-enoyl-[acyl-carrier protein] + Nicotinamide adenine dinucleotide phosphate  (chloroplast)
   Genes: g14459.t1 and (g7353.t1 or g431.t1 or g17123.t1 or g5865.t1)
   Note: Included by getModelFromHomology

28. 3-hydroxyacyl-[acyl-carrier-protein] dehydratase ((11Z)-n-C18:1), EC 4.2.1.61
   (R)-3-hydroxy-cis-vacc-11-enoyl-[acyl-carrier protein] => H2O + trans-3-cis-11-vacceoyl-[acyl-carrier protein]  (chloroplast)
   Genes: g14459.t1 and g7353.t1
   Note: Included by getModelFromHomology

29. enoyl-[acyl-carrier-protein] reductase (NADH) ((11Z)-n-C18:1), EC 1.3.1.9
   H+ + Nicotinamide adenine dinucleotide - reduced + trans-3-cis-11-vacceoyl-[acyl-carrier protein] => Nicotinamide adenine dinucleotide + cis-octadec-11-enoyl-[acyl-carrier protein] ((11Z)-n-C18:1)  (chloroplast)
   Genes: g14459.t1 and (g7353.t1 or (g1189.t1 or g14159.t1))
   Note: Included by getModelFromHomology

30. oleoyl-[acyl-carrier-protein] hydrolase ((11Z)-n-C18:1), EC 3.1.2.14
   H2O + cis-octadec-11-enoyl-[acyl-carrier protein] ((11Z)-n-C18:1) => acyl carrier protein + H+ + octadecenoate (18:1(11Z))  (chloroplast)
   Genes: g14459.t1 and (g10623.t1 or g25.t1)
   Note: Included by getModelFromHomology

31. enoyl-[acyl-carrier-protein] reductase (NADPH) ((11Z)-n-C18:1), EC 1.3.1.10
   H+ + Nicotinamide adenine dinucleotide phosphate - reduced + trans-3-cis-11-vacceoyl-[acyl-carrier protein] => Nicotinamide adenine dinucleotide phosphate + cis-octadec-11-enoyl-[acyl-carrier protein] ((11Z)-n-C18:1)  (chloroplast)
   Genes: g14459.t1 and (g2518.t1 or g7353.t1)
   Note: Included by getModelFromHomology

32. 3-oxoacyl-[acyl-carrier-protein] synthase (n-C6:0), EC 2.3.1.86
   Butyryl-ACP (n-C4:0ACP) + Malonyl-[acyl-carrier protein] => 3-Oxohexanoyl-[acyl-carrier protein] + acyl carrier protein + CO2  (chloroplast)
   Genes: g14459.t1 and (g2731.t1 or g7353.t1 or g11259.t1 or (g17265.t1 or g4357.t1 or g9540.t1) or ((g17265.t1 or g4357.t1 or g9540.t1) or (g17265.t1 or g4357.t1 or g9540.t1)))
   Note: Included by getModelFromHomology

33. 3-oxoacyl-[acyl-carrier-protein] reductase (n-C6:0), EC 1.1.1.100, 2.3.1.-, 2.3.1.85
   3-Oxohexanoyl-[acyl-carrier protein] + H+ + Nicotinamide adenine dinucleotide phosphate - reduced <=> (R)-3-Hydroxyhexanoyl-[acyl-carrier protein] + Nicotinamide adenine dinucleotide phosphate  (chloroplast)
   Genes: g14459.t1 and (g7353.t1 or g431.t1 or g17123.t1 or g5865.t1)
   Note: Included by getModelFromHomology

34. 3-hydroxyacyl-[acyl-carrier-protein] dehydratase (n-C6:0), EC 2.3.1.-, 2.3.1.85, 2.3.1.86
   (R)-3-Hydroxyhexanoyl-[acyl-carrier protein] <=> H2O + trans-Hex-2-enoyl-[acyl-carrier protein]  (chloroplast)
   Genes: g14459.t1 and g7353.t1
   Note: Included by getModelFromHomology

35. enoyl-[acyl-carrier-protein] reductase (NADH) (n-C6:0), EC 2.3.1.-
   H+ + Nicotinamide adenine dinucleotide - reduced + trans-Hex-2-enoyl-[acyl-carrier protein] => Hexanoyl-ACP (n-C6:0ACP) + Nicotinamide adenine dinucleotide  (chloroplast)
   Genes: g14459.t1 and (g7353.t1 or (g1189.t1 or g14159.t1))
   Note: Included by getModelFromHomology

36. 3-oxoacyl-[acyl-carrier-protein] synthase (n-C8:0), EC 2.3.1.86
   Hexanoyl-ACP (n-C6:0ACP) + Malonyl-[acyl-carrier protein] => 3-Oxooctanoyl-[acyl-carrier protein] + acyl carrier protein + CO2  (chloroplast)
   Genes: g14459.t1 and (g2731.t1 or g7353.t1 or g11259.t1 or (g17265.t1 or g4357.t1 or g9540.t1) or ((g17265.t1 or g4357.t1 or g9540.t1) or (g17265.t1 or g4357.t1 or g9540.t1)))
   Note: Included by getModelFromHomology

37. 3-oxoacyl-[acyl-carrier-protein] reductase (n-C8:0), EC 1.1.1.100, 2.3.1.-, 2.3.1.85
   3-Oxooctanoyl-[acyl-carrier protein] + H+ + Nicotinamide adenine dinucleotide phosphate - reduced <=> (R)-3-Hydroxyoctanoyl-[acyl-carrier protein] + Nicotinamide adenine dinucleotide phosphate  (chloroplast)
   Genes: g14459.t1 and (g7353.t1 or g431.t1 or g17123.t1 or g5865.t1)
   Note: Included by getModelFromHomology

38. 3-hydroxyacyl-[acyl-carrier-protein] dehydratase (n-C8:0), EC 2.3.1.-, 2.3.1.85, 2.3.1.86
   (R)-3-Hydroxyoctanoyl-[acyl-carrier protein] <=> H2O + trans-Oct-2-enoyl-[acyl-carrier protein]  (chloroplast)
   Genes: g14459.t1 and (g7353.t1 or g7944.t1)
   Note: Included by getModelFromHomology

39. enoyl-[acyl-carrier-protein] reductase (NADH) (n-C8:0), EC 2.3.1.-
   H+ + Nicotinamide adenine dinucleotide - reduced + trans-Oct-2-enoyl-[acyl-carrier protein] => Nicotinamide adenine dinucleotide + Octanoyl-ACP (n-C8:0ACP)  (chloroplast)
   Genes: g14459.t1 and (g7353.t1 or (g1189.t1 or g14159.t1))
   Note: Included by getModelFromHomology

40. fatty-acyl-ACP hydrolase (n-C8:0), EC 3.1.2.21
   H2O + Octanoyl-ACP (n-C8:0ACP) => acyl carrier protein + H+ + octanoate (n-C8:0)  (chloroplast)
   Genes: g14459.t1 and (g10623.t1 or g25.t1)
   Note: Included by getModelFromHomology

41. enoyl-[acyl-carrier-protein] reductase (NADPH) (n-C8:0), EC 2.3.1.86
   H+ + Nicotinamide adenine dinucleotide phosphate - reduced + trans-Oct-2-enoyl-[acyl-carrier protein] => Nicotinamide adenine dinucleotide phosphate + Octanoyl-ACP (n-C8:0ACP)  (chloroplast)
   Genes: g14459.t1 and (g2518.t1 or g7353.t1)
   Note: Included by getModelFromHomology

42. enoyl-[acyl-carrier-protein] reductase (NADPH) (n-C6:0), EC 2.3.1.86
   H+ + Nicotinamide adenine dinucleotide phosphate - reduced + trans-Hex-2-enoyl-[acyl-carrier protein] => Hexanoyl-ACP (n-C6:0ACP) + Nicotinamide adenine dinucleotide phosphate  (chloroplast)
   Genes: g14459.t1 and (g2518.t1 or g7353.t1)
   Note: Included by getModelFromHomology

43. 3-oxoacyl-[acyl-carrier-protein] reductase (n-C4:0), EC 1.1.1.100
   Acetoacetyl-ACP + H+ + Nicotinamide adenine dinucleotide phosphate - reduced <=> (R)-3-Hydroxybutanoyl-[acyl-carrier protein] + Nicotinamide adenine dinucleotide phosphate  (chloroplast)
   Genes: g14459.t1 and (g7353.t1 or g431.t1 or g17123.t1 or g5865.t1)
   Note: Included by getModelFromHomology

44. 3-hydroxyacyl-[acyl-carrier-protein] dehydratase (n-C4:0), EC 4.2.1.58
   (R)-3-Hydroxybutanoyl-[acyl-carrier protein] <=> But-2-enoyl-[acyl-carrier protein] + H2O  (chloroplast)
   Genes: g14459.t1 and g7353.t1
   Note: Included by getModelFromHomology

45. enoyl-[acyl-carrier-protein] reductase (NADH) (n-C4:0), EC 2.3.1.-
   But-2-enoyl-[acyl-carrier protein] + H+ + Nicotinamide adenine dinucleotide - reduced => Butyryl-ACP (n-C4:0ACP) + Nicotinamide adenine dinucleotide  (chloroplast)
   Genes: g14459.t1 and (g7353.t1 or (g1189.t1 or g14159.t1))
   Note: Included by getModelFromHomology

46. enoyl-[acyl-carrier-protein] reductase (NADPH) (n-C4:0), EC 2.3.1.86
   But-2-enoyl-[acyl-carrier protein] + H+ + Nicotinamide adenine dinucleotide phosphate - reduced => Butyryl-ACP (n-C4:0ACP) + Nicotinamide adenine dinucleotide phosphate  (chloroplast)
   Genes: g2518.t1 and g14459.t1
   Note: Included by getModelFromHomology

47. fatty-acyl-ACP hydrolase (n-C18:0), EC 3.1.2.14
   H2O + Octadecanoyl-ACP (n-C18:0ACP) => acyl carrier protein + H+ + octadecanoate (n-C18:0)  (chloroplast)
   Genes: g14459.t1 and (g7353.t1 or g10623.t1 or g25.t1)
   Note: Included by getModelFromHomology

48. acyl-[acyl-carrier-protein] delta9-desaturase ((9Z)-n-C16:1)
   Oxidized ferredoxin + 4 Nicotinamide adenine dinucleotide phosphate - reduced + O2 + Palmitoyl-ACP (n-C16:0ACP) => Reduced ferredoxin + 2 H2O + cis-hexadec-9-enoyl-[acyl-carrier protein] ((9Z)-n-C16:1) + 4 Nicotinamide adenine dinucleotide phosphate  (chloroplast)
   Genes: g14459.t1 and (((g10603.t1 or g8280.t1) or (g10603.t1 or g8280.t1)) or (g10603.t1 or g8280.t1)) and (g832.t1 or (g1357.t1 or g6355.t1 or g832.t1) or g10393.t1 or (g6176.t1 or g6355.t1) or g3664.t1)
   Note: Included by getModelFromHomology

49. fatty-acyl-ACP hydrolase ((9Z)-n-C16:1), EC 3.1.2.14
   H2O + cis-hexadec-9-enoyl-[acyl-carrier protein] ((9Z)-n-C16:1) => acyl carrier protein + H+ + Hexadecenoate (16:1(9Z))  (chloroplast)
   Genes: g14459.t1 and (g10623.t1 or g25.t1)
   Note: Included by getModelFromHomology

50. fatty-acyl-ACP hydrolase (n-C16:0), EC 3.1.2.14
   H2O + Palmitoyl-ACP (n-C16:0ACP) => acyl carrier protein + H+ + Hexadecanoate (n-C16:0)  (chloroplast)
   Genes: g14459.t1 and (g7353.t1 or g10623.t1 or g25.t1)
   Note: Included by getModelFromHomology

51. enoyl-[acyl-carrier-protein] reductase (NADPH) (n-C16:0), EC 1.3.1.10
   H+ + Nicotinamide adenine dinucleotide phosphate - reduced + trans-Hexadec-2-enoyl-[acyl-carrier protein] => Nicotinamide adenine dinucleotide phosphate + Palmitoyl-ACP (n-C16:0ACP)  (chloroplast)
   Genes: g14459.t1 and (g2518.t1 or g7353.t1)
   Note: Included by getModelFromHomology

52. fatty-acyl-ACP hydrolase (n-C14:0), EC 3.1.2.14
   H2O + Myristoyl-ACP (n-C14:0ACP) => acyl carrier protein + H+ + tetradecanoate (n-C14:0)  (chloroplast)
   Genes: g14459.t1 and (g10623.t1 or g25.t1)
   Note: Included by getModelFromHomology

53. enoyl-[acyl-carrier-protein] reductase (NADPH) (n-C14:0), EC 2.3.1.86
   H+ + Nicotinamide adenine dinucleotide phosphate - reduced + trans-Tetradec-2-enoyl-[acyl-carrier protein] => Myristoyl-ACP (n-C14:0ACP) + Nicotinamide adenine dinucleotide phosphate  (chloroplast)
   Genes: g14459.t1 and (g2518.t1 or g7353.t1)
   Note: Included by getModelFromHomology

54. fatty-acyl-ACP hydrolase (n-C12:0), EC 3.1.2.21
   Dodecanoyl-ACP (n-C12:0ACP) + H2O => acyl carrier protein + Dodecanoate (n-C12:0) + H+  (chloroplast)
   Genes: g14459.t1 and (g10623.t1 or g25.t1)
   Note: Included by getModelFromHomology

55. enoyl-[acyl-carrier-protein] reductase (NADPH) (n-C12:0), EC 2.3.1.86
   H+ + Nicotinamide adenine dinucleotide phosphate - reduced + trans-Dodec-2-enoyl-[acyl-carrier protein] => Dodecanoyl-ACP (n-C12:0ACP) + Nicotinamide adenine dinucleotide phosphate  (chloroplast)
   Genes: g14459.t1 and (g2518.t1 or g7353.t1)
   Note: Included by getModelFromHomology

56. fatty-acyl-ACP hydrolase (n-C10:0), EC 3.1.2.21
   Decanoyl-ACP (n-C10:0ACP) + H2O => acyl carrier protein + Decanoate (n-C10:0) + H+  (chloroplast)
   Genes: g14459.t1 and (g10623.t1 or g25.t1)
   Note: Included by getModelFromHomology

57. enoyl-[acyl-carrier-protein] reductase (NADPH) (n-C10:0), EC 2.3.1.86
   H+ + Nicotinamide adenine dinucleotide phosphate - reduced + trans-Dec-2-enoyl-[acyl-carrier protein] => Decanoyl-ACP (n-C10:0ACP) + Nicotinamide adenine dinucleotide phosphate  (chloroplast)
   Genes: g14459.t1 and (g2518.t1 or g7353.t1)
   Note: Included by getModelFromHomology

58. acetyl-CoA carboxylase (biotin-dependent), EC 6.4.1.2
   Acetyl-CoA + Carboxybiotin-carboxyl-carrier protein + H+ <=> Holo-[carboxylase] + Malonyl-CoA  (chloroplast)
   Genes: (g454.t1 or (g10719.t1 or g15994.t1 or g7234.t1 or g7412.t1)) and (g1595.t1 or g2086.t1 or (g1232.t1 or g13746.t1 or g14146.t1 or g14209.t1 or g8209.t1))
   Note: Included by getModelFromHomology

59. biotin carboxylase, EC 6.3.4.14, 6.4.1.1
   ATP + Holo-[carboxylase] + Bicarbonate => ADP + Carboxybiotin-carboxyl-carrier protein + H+ + Phosphate  (chloroplast)
   Genes: (g1232.t1 or g13746.t1 or g14146.t1 or g14209.t1 or g8209.t1) and ((g10719.t1 or g15994.t1 or g7234.t1 or g7412.t1) or g454.t1)
   Note: Included by getModelFromHomology

60. acetyl-CoA carboxylase (biotin-dependent)
   Acetyl-CoA + Carboxybiotin-carboxyl-carrier protein + H+ <=> Holo-[carboxylase] + Malonyl-CoA  (mitochondria)
   Genes: g454.t1 and (g1595.t1 or g2086.t1 or (g1232.t1 or g13746.t1 or g14146.t1 or g14209.t1 or g8209.t1))
   Note: Included by getModelFromHomology

61. biotin carboxylase
   ATP + Holo-[carboxylase] + Bicarbonate => ADP + Carboxybiotin-carboxyl-carrier protein + H+ + Phosphate  (mitochondria)
   Genes: (g1232.t1 or g13746.t1 or g14146.t1 or g14209.t1 or g8209.t1) and ((g10719.t1 or g15994.t1 or g7234.t1 or g7412.t1) or g454.t1)
   Note: Included by getModelFromHomology

62. malonyl-CoA:[acyl-carrier-protein] S-malonyltransferase, EC 2.3.1.-, 2.3.1.0, 2.3.1.39
   acyl carrier protein + Malonyl-CoA <=> Coenzyme A + Malonyl-[acyl-carrier protein]  (mitochondria)
   Genes: g14459.t1 and ((g11755.t1 or g3312.t1 or g7158.t1) or g7353.t1 or (g11755.t1 or g3312.t1 or g7158.t1))
   Note: Included by getModelFromHomology

Genes: g14459.t1, g7353.t1, g7944.t1, g431.t1, g17123.t1, g5865.t1, g2731.t1, g11259.t1, g17265.t1, g4357.t1, g9540.t1, g454.t1, g10719.t1, g15994.t1, g7234.t1, g7412.t1, g1595.t1, g2086.t1, g1232.t1, g13746.t1, g14146.t1, g14209.t1, g8209.t1, g10603.t1, g8280.t1, g832.t1, g1357.t1, g6355.t1, g10393.t1, g6176.t1, g3664.t1, g1189.t1, g14159.t1, g2518.t1, g10623.t1, g25.t1, g11755.t1, g3312.t1, g7158.t1